One subsystem of 376_genome (pavan-kumar-s/community_modelling), a genome-scale metabolic model of an organism or community that the file does not name: 5 reactions and 1 gene.

1. acyl-CoA oxidase (octadecanoyl-CoA), peroxisomal, EC 1.3.3.6
   H+ + O2 + strcoa → H2O2 + (2E)-Octadecenoyl-CoA  (cytosol)
   Genes: NODE_9_128667_129710

2. acyl-CoA oxidase (hexadecanoyl-CoA), peroxisomal, EC 1.3.3.6
   O2 + Palmitoyl-CoA → H2O2 + (2E)-Hexadecenoyl-CoA  (cytosol)
   Genes: NODE_9_128667_129710

3. acyl-CoA oxidase, EC 1.3.3.6
   O2 + Myristoyl-CoA → H2O2 + (2E)-Tetradecenoyl-CoA  (cytosol)
   Genes: NODE_9_128667_129710

4. acyl-CoA oxidase (dodecanoyl-CoA), peroxisomal, EC 1.3.3.6
   O2 + Lauroyl-CoA → H2O2 + (2E)-Dodecenoyl-CoA  (cytosol)
   Genes: NODE_9_128667_129710

5. acyl-CoA oxidase (decanoyl-CoA), peroxisomal, EC 1.3.3.6
   O2 + Decanoyl-CoA → H2O2 + (2E)-Decenoyl-CoA  (cytosol)
   Genes: NODE_9_128667_129710

Subsystem: oleate beta-oxidation (isomerase-dependent, yeast)